Pentose and glucuronate interconversions in Enterococcus faecalis B2391
Subsystem of AGORA2 Enterococcus faecalis B2391, a genome-scale metabolic model of Enterococcus faecalis B2391, version 2.01. It holds 7 reactions and 9 genes.

- L-arabinitol + Nicotinamide adenine dinucleotide phosphate <-> L-arabinose + proton + Nicotinamide adenine dinucleotide phosphate - reduced in the cytosol. L-arabinitol:NADP oxidoreductase (EC 1.1.1.21), encoded by S9U_RS07135 or S9U_RS09660.
- D-Mannonate -> 2-Dehydro-3-deoxy-D-gluconate + Water in the cytosol. D-mannonate hydrolyase (EC 4.2.1.8), encoded by S9U_RS20100.
- 2-Dehydro-3-deoxy-D-gluconate + ATP -> 2-Dehydro-3-deoxy-D-gluconate 6-phosphate + ADP + proton in the cytosol. 2-dehydro-3-deoxygluconokinase (EC 2.7.1.178, 2.7.1.45), encoded by S9U_RS06135 or S9U_RS15075.
- L-Ribulose 5-phosphate <-> L-Xylulose 5-phosphate in the cytosol. L-ribulose-5-phosphate 3-epimerase (EC 5.1.3.22, 5.-.-.-), encoded by 1157356.3.2955_38.peg.
- L-Ribulose 5-phosphate <-> D-xylulose 5-phosphate(2-) in the cytosol. L-ribulose-phosphate 4-epimerase (EC 5.1.3.4), encoded by S9U_RS09630.
- ATP + L-xylulose <-> ADP + proton + L-Xylulose 1-phosphate in the cytosol. Rhamnulokinase (EC 2.7.1.5), encoded by S9U_RS06175.
- aldehydo-D-xylose <-> D-xylulose in the cytosol. xylose isomerase (EC 5.3.1.5), encoded by S9U_RS06780.